Model Exported from COBRA Toolbox (emilpaulitz/PCM): MetaCyc:cyanide detoxification I
Organism: an organism or community that the file does not name
3 reactions.

- H2O, water + 3-Cyano-L-alanine + 0.446876 prot_standard -> L-Asparagine in the chloroplast. L-asparagine hydro-lyase (3-cyanoalanine-forming) (EC 3.5.5.4, 4.2.1.65), no gene assigned. Rhea 15385, 15386; KEGG R01267; MetaNetX MNXR106897. Evidence and GPR from Uniprot or BRENDA
- Cysteine + Hydrogen cyanide + 0.446876 prot_standard -> H+, proton + 3-Cyano-L-alanine + Hydrosulfide in the chloroplast. L-cysteine hydrogen-sulfide-lyase (adding HCN) (EC 4.4.1.9), no gene assigned. Rhea 17821, 17822; KEGG R03524; MetaNetX MNXR147877. Evidence and GPR from Uniprot or BRENDA
- H+, proton + 3-Cyano-L-alanine + Hydrosulfide + 0.446876 prot_standard -> Cysteine + Hydrogen cyanide in the chloroplast. L-cysteine hydrogen-sulfide-lyase (adding HCN) (reversible) (EC 4.4.1.9), no gene assigned. Rhea 17821, 17822; KEGG R03524; MetaNetX MNXR147877. Evidence and GPR from Uniprot or BRENDA